Steroid hormone biosynthesis in Bilophila wadsworthia (metagenomic species pangenome msp_0110)
Subsystem of Gut microbiome atlas model msp_0110, a genome-scale metabolic model of Bilophila wadsworthia (metagenomic species pangenome msp_0110). It holds 15 reactions.
The model file names no subsystems; reactions are grouped by the subsystem or pathway that their identifiers have in BiGG, VMH, KEGG or MetaCyc, so a group may be only a fragment of its pathway.

1. Testosterone:NAD+ oxidoreductase, EC 1.1.1.51, 1.1.1.63, 1.1.1.239
   NADH + H+ + Androstenedione → NAD + Testosterone  (cytosol)

2. 3beta-Hydroxyandrost-5-en-17-one 3-sulfate sulfohydrolase, EC 3.1.6.2
   H2O + Dehydroepiandrosterone sulfate → Sulfate + H+ + DHA  (cytosol)

3. Cholesterol-sulfate sulfohydrolase, EC 3.1.6.2
   Sulfate + Cholesterol ⇌ H2O + Cholesterol sulfate  (cytosol)

4. Pregnenolone-sulfate sulfohydrolase, EC 3.1.6.2
   Sulfate + Pregnenolone ⇌ H2O + Pregnenolone sulfate  (cytosol)

5. Estrone 3-sulfate sulfohydrolase, EC 3.1.6.1
   H2O + Estrone 3-sulfate → Sulfate + H+ + Estrone  (cytosol)

6. Estradiol-17beta:NAD+ 17-oxidoreductase, EC 1.1.1.51, 1.1.1.62
   NADH + H+ + Estrone → NAD + Estradiol  (cytosol)

7. Estradiol-17beta:NADP+ 17-oxidoreductase, EC 1.1.1.51, 1.1.1.62
   NADPH + H+ + Estrone → NADP + Estradiol  (cytosol)

8. Cortolone:NAD+ oxidoreductase, EC 1.1.1.53
   NADH + H+ + Urocortisone → NAD + Cortolone  (cytosol)

9. Cortol:NAD+ oxidoreductase, EC 1.1.1.53
   NADH + H+ + Urocortisol → NAD + Cortol  (cytosol)

10. 3alpha,20alpha,21-Trihydroxy-5beta-pregnane-11-one:NAD+, EC 1.1.1.53
   NADH + H+ + 5beta-Pregnane-3alpha,21-diol-11,20-dione → NAD + 3alpha,20alpha,21-Trihydroxy-5beta-pregnane-11-one  (cytosol)

11. Pregnanediol:NAD+ oxidoreductase, EC 1.1.1.53
   NADH + H+ + 3alpha-Hydroxy-5beta-pregnane-20-one → NAD + Diol  (cytosol)

12. Estriol:NAD+ 17-oxidoreductase, EC 1.1.1.62
   NADH + H+ + 16alpha-Hydroxyestrone → NAD + Estriol  (cytosol)

13. Estriol:NADP+ 17-oxidoreductase, EC 1.1.1.62
   NADP + Estriol ⇌ NADPH + H+ + 16alpha-Hydroxyestrone  (cytosol)

14. 11beta,17beta-dihydroxy-4-androsten-3-one:NAD+ 17-oxidoreductase, EC 1.1.1.62
   NADH + H+ + 4-Androsten-11beta-ol-3,17-dione → NAD + 11beta-Hydroxytestosterone  (cytosol)

15. 11beta,17beta-dihydroxy-4-androsten-3-one:NADP+ 17-oxidoreductase, EC 1.1.1.62
   NADP + 11beta-Hydroxytestosterone ⇌ NADPH + H+ + 4-Androsten-11beta-ol-3,17-dione  (cytosol)